# Biosynthesis of cofactors - Pukyongiella litopenaei (part 2 of 2)
KEGG pathway thas01240
Organism: Pukyongiella litopenaei (Prokaryotes > Bacteria > Alphaproteobacteria > Pukyongiella)
The steps and any description are KEGG's general ones. This genome's genes are matched to them by orthology.

[NAD biosynthesis, tryptophan => quinolinate => NAD (module M00912, partly present)]
2. L-Formylkynurenine => L-Kynurenine. L-Formylkynurenine + H2O <=> Formate + L-Kynurenine (R01959, EC 3.5.1.9). Catalysed by arylformamidase: C6Y53_08970, C6Y53_20810.
3. L-Kynurenine => 3-Hydroxy-L-kynurenine. Reaction R01960. No gene is listed for this step.
4. 3-Hydroxy-L-kynurenine => 3-Hydroxyanthranilate. 3-Hydroxy-L-kynurenine + H2O <=> 3-Hydroxyanthranilate + L-Alanine (R02668, EC 3.7.1.3). Catalysed by kynureninase: kynU (C6Y53_13865).
5. 3-Hydroxyanthranilate => 2-Amino-3-carboxymuconate semialdehyde. 3-Hydroxyanthranilate + Oxygen <=> 2-Amino-3-carboxymuconate semialdehyde (R02665, EC 1.13.11.6). Catalysed by 3-hydroxyanthranilate 3,4-dioxygenase: C6Y53_19810.
6. 2-Amino-3-carboxymuconate semialdehyde => Quinolinate. Quinolinate + H2O <=> 2-Amino-3-carboxymuconate semialdehyde (R04293). Non-enzymatic.
7. Quinolinate => Nicotinate D-ribonucleotide. Reaction R03348. No gene is listed for this step.
8. Nicotinate D-ribonucleotide => Deamino-NAD+. ATP + Nicotinate D-ribonucleotide <=> Diphosphate + Deamino-NAD+ (R03005, EC 2.7.7.18). Catalysed by nicotinate-nucleotide adenylyltransferase: C6Y53_07770.
9. Deamino-NAD+ => NAD+. ATP + Deamino-NAD+ + Ammonia <=> AMP + Diphosphate + NAD+ (R00189, EC 6.3.1.5). Catalysed by NAD+ synthase: C6Y53_07850.

[Ubiquinone biosynthesis, O2-independent, prokaryotes, chorismate (+ polyprenyl-PP) => ubiquinol (module M00989, partly present)]
1. Chorismate <=> 4-Hydroxybenzoate. Reaction R01302. No gene is listed for this step.
2. 4-Hydroxybenzoate + all-trans-Polyprenyl diphosphate => 4-Hydroxy-3-polyprenylbenzoate. all-trans-Polyprenyl diphosphate + 4-Hydroxybenzoate <=> 4-Hydroxy-3-polyprenylbenzoate + Diphosphate (R05000, EC 2.5.1.39). Catalysed by 4-hydroxybenzoate polyprenyltransferase: C6Y53_12050.
3. 4-Hydroxy-3-polyprenylbenzoate => 2-Polyprenylphenol. Reaction R04985. No gene is listed for this step.
4. 2-Polyprenylphenol => 2-Polyprenyl-6-hydroxyphenol. 2-Polyprenylphenol + Prephenate + Acceptor <=> 2-Polyprenyl-6-hydroxyphenol + Phenylpyruvate + CO2 + Reduced acceptor (R13439, EC 1.97.1.15). Catalysed by 2-(all-trans-polyprenyl)phenol 6-hydroxylase (prephenate) UbiU: C6Y53_05825; 2-(all-trans-polyprenyl)phenol 6-hydroxylase (prephenate) UbiV: C6Y53_05820.
5. 2-Polyprenyl-6-hydroxyphenol => 2-Polyprenyl-6-methoxyphenol. 2-Polyprenyl-6-hydroxyphenol + S-Adenosyl-L-methionine <=> 2-Polyprenyl-6-methoxyphenol + S-Adenosyl-L-homocysteine (R08769, EC 2.1.1.222). Catalysed by 2-polyprenyl-6-hydroxyphenyl methylase / 3-demethylubiquinone-9 3-methyltransferase: ubiG (C6Y53_09290).
6. 2-Polyprenyl-6-methoxyphenol => 2-Methoxy-6-all-trans-polyprenyl-1,4-benzoquinol. 2-Polyprenyl-6-methoxyphenol + Prephenate + Acceptor <=> 2-Methoxy-6-all-trans-polyprenyl-1,4-benzoquinol + Phenylpyruvate + CO2 + Reduced acceptor (R13440, EC 1.97.1.15). Catalysed by 2-(all-trans-polyprenyl)phenol 6-hydroxylase (prephenate) UbiU: C6Y53_05825; 2-(all-trans-polyprenyl)phenol 6-hydroxylase (prephenate) UbiV: C6Y53_05820.
7. 2-Methoxy-6-all-trans-polyprenyl-1,4-benzoquinol => 5-Methoxy-2-methyl-3-(all-trans-polyprenyl)benzene-1,4-diol. S-Adenosyl-L-methionine + 2-Methoxy-6-all-trans-polyprenyl-1,4-benzoquinol <=> S-Adenosyl-L-homocysteine + 5-Methoxy-2-methyl-3-(all-trans-polyprenyl)benzene-1,4-diol (R09737, EC 2.1.1.201). Catalysed by demethylmenaquinone methyltransferase / 2-methoxy-6-polyprenyl-1,4-benzoquinol methylase: ubiE (C6Y53_08380).
8. 5-Methoxy-2-methyl-3-(all-trans-polyprenyl)benzene-1,4-diol => 3-Demethylubiquinol. 5-Methoxy-2-methyl-3-(all-trans-polyprenyl)benzene-1,4-diol + Prephenate + Acceptor <=> 3-Demethylubiquinol + Phenylpyruvate + CO2 + Reduced acceptor (R13441, EC 1.97.1.15). Catalysed by 2-(all-trans-polyprenyl)phenol 6-hydroxylase (prephenate) UbiU: C6Y53_05825; 2-(all-trans-polyprenyl)phenol 6-hydroxylase (prephenate) UbiV: C6Y53_05820.
9. 3-Demethylubiquinol => Ubiquinol. S-Adenosyl-L-methionine + 3-Demethylubiquinol <=> S-Adenosyl-L-homocysteine + Ubiquinol (R12657, EC 2.1.1.64). Catalysed by 2-polyprenyl-6-hydroxyphenyl methylase / 3-demethylubiquinone-9 3-methyltransferase: ubiG.

[Pyridoxal phosphate biosynthesis, erythrose-4P => pyridoxal-P (module M00124, partly present)]
1. D-Erythrose 4-phosphate <=> 4-Phospho-D-erythronate. Reaction R01825. No gene is listed for this step.
2. 4-Phospho-D-erythronate <=> 2-Oxo-3-hydroxy-4-phosphobutanoate. Reaction R04210. No gene is listed for this step.
3. 2-Oxo-3-hydroxy-4-phosphobutanoate <=> O-Phospho-4-hydroxy-L-threonine. O-Phospho-4-hydroxy-L-threonine + 2-Oxoglutarate <=> 2-Oxo-3-hydroxy-4-phosphobutanoate + L-Glutamate (R05085, EC 2.6.1.52). Catalysed by phosphoserine aminotransferase: C6Y53_13410.
4. O-Phospho-4-hydroxy-L-threonine => 2-Amino-3-oxo-4-phosphonooxybutyrate. O-Phospho-4-hydroxy-L-threonine + NAD+ <=> 2-Amino-3-oxo-4-phosphonooxybutyrate + NADH + H+ (R05681, EC 1.1.1.262). Catalysed by 4-hydroxythreonine-4-phosphate dehydrogenase: pdxA (C6Y53_18650).
5. 2-Amino-3-oxo-4-phosphonooxybutyrate => 3-Amino-2-oxopropyl phosphate. 2-Amino-3-oxo-4-phosphonooxybutyrate <=> 3-Amino-2-oxopropyl phosphate + CO2 (R07406, EC 1.1.1.262). Catalysed by 4-hydroxythreonine-4-phosphate dehydrogenase: pdxA.
6. 3-Amino-2-oxopropyl phosphate => Pyridoxine phosphate. 3-Amino-2-oxopropyl phosphate + 1-Deoxy-D-xylulose 5-phosphate <=> Pyridoxine phosphate + Orthophosphate + 2 H2O (R05838, EC 2.6.99.2). Catalysed by pyridoxine 5-phosphate synthase: C6Y53_12350.
7. Pyridoxine phosphate => Pyridoxal phosphate. Pyridoxine phosphate + Oxygen <=> Hydrogen peroxide + Pyridoxal phosphate (R00278, EC 1.4.3.5). Catalysed by pyridoxamine 5'-phosphate oxidase: pdxH (C6Y53_17145).

[Thiamine biosynthesis, prokaryotes, AIR (+ DXP/glycine) => TMP/TPP (module M00895, partly present)]
1. Sulfur-carrier protein => Adenylyl-[sulfur-carrier protein]. Reaction R07459. No gene is listed for this step.
2. Adenylyl-[sulfur-carrier protein] => Thiocarboxy-[sulfur-carrier protein]. Reaction R07461. No gene is listed for this step.
3. New starting compound: Glycine => Iminoglycine. Glycine + Oxygen <=> Iminoglycine + Hydrogen peroxide (R07463, EC 1.4.3.19). Catalysed by glycine oxidase: C6Y53_14120, C6Y53_15100.
4. 1-Deoxy-D-xylulose 5-phosphate + Iminoglycine + Thiocarboxy-[sulfur-carrier protein] => 2-[(2R,5Z)-2-Carboxy-4-methylthiazol-5(2H)-ylidene]ethyl phosphate. 1-Deoxy-D-xylulose 5-phosphate + Iminoglycine + Thiocarboxy-[sulfur-carrier protein] <=> 2-[(2R,5Z)-2-Carboxy-4-methylthiazol-5(2H)-ylidene]ethyl phosphate + Sulfur-carrier protein + 2 H2O (R10247, EC 2.8.1.10). Catalysed by thiazole synthase: C6Y53_14110.
5. 2-[(2R,5Z)-2-Carboxy-4-methylthiazol-5(2H)-ylidene]ethyl phosphate => 2-(2-Carboxy-4-methylthiazol-5-yl)ethyl phosphate. Reaction R09977. No gene is listed for this step.
6. New starting compound: Aminoimidazole ribotide => 4-Amino-2-methyl-5-(phosphooxymethyl)pyrimidine. Aminoimidazole ribotide + S-Adenosyl-L-methionine <=> 4-Amino-2-methyl-5-(phosphooxymethyl)pyrimidine + 5'-Deoxyadenosine + L-Methionine + Formate + CO (R03472, EC 4.1.99.17). Catalysed by phosphomethylpyrimidine synthase: thiC (C6Y53_14125).
7. 4-Amino-2-methyl-5-(phosphooxymethyl)pyrimidine => 4-Amino-5-hydroxymethyl-2-methylpyrimidine diphosphate. ATP + 4-Amino-2-methyl-5-(phosphooxymethyl)pyrimidine <=> ADP + 4-Amino-5-hydroxymethyl-2-methylpyrimidine diphosphate (R04509, EC 2.7.4.7). Catalysed by hydroxymethylpyrimidine/phosphomethylpyrimidine kinase: C6Y53_14095.
8. 4-Amino-5-hydroxymethyl-2-methylpyrimidine diphosphate + 2-(2-Carboxy-4-methylthiazol-5-yl)ethyl phosphate => Thiamin monophosphate. 4-Amino-5-hydroxymethyl-2-methylpyrimidine diphosphate + 2-(2-Carboxy-4-methylthiazol-5-yl)ethyl phosphate <=> Thiamin monophosphate + Diphosphate + CO2 (R10712, EC 2.5.1.3). Catalysed by thiamine-phosphate pyrophosphorylase: C6Y53_01240, C6Y53_14105.
9. Thiamin monophosphate => Thiamin diphosphate. Reaction R00617. No gene is listed for this step.

[NAD biosynthesis, aspartate => quinolinate => NAD (module M00115, partly present)]
1. L-Aspartate => Iminoaspartate. L-Aspartate + NAD+ <=> Iminoaspartate + NADH + H+ (R07410, EC 1.4.1.21). Catalysed by aspartate dehydrogenase: C6Y53_19825. Alternatively: L-Aspartate + NADP+ <=> Iminoaspartate + NADPH + H+ (R07407, EC 1.4.1.21). Catalysed by aspartate dehydrogenase: C6Y53_19825.
2. Iminoaspartate => Quinolinate. Reaction R04292. No gene is listed for this step.
3. Quinolinate => Nicotinate D-ribonucleotide. Reaction R03348. No gene is listed for this step.
4. Nicotinate D-ribonucleotide => Deamino-NAD+. Reaction R03005 (C6Y53_07770), as in step 8 of module M00912.
5. Deamino-NAD+ => NAD+. Reaction R00189 (C6Y53_07850), as in step 9 of module M00912.

[F420 biosynthesis, archaea (module M00378, partly present)]
1. 5-Amino-6-(1-D-ribitylamino)uracil => 5-Amino-5-(4-hydroxybenzyl)-6-(D-ribitylimino)-5,6-dihydrouracil. Reaction R12161. No gene is listed for this step.
2. 5-Amino-5-(4-hydroxybenzyl)-6-(D-ribitylimino)-5,6-dihydrouracil => 7,8-Didemethyl-8-hydroxy-5-deazariboflavin. Reaction R12162. No gene is listed for this step.
3. New starting compound: (2S)-2-Phospholactate => (2S)-Lactyl-2-diphospho-5'-guanosine. (2S)-2-Phospholactate + GTP <=> (2S)-Lactyl-2-diphospho-5'-guanosine + Diphosphate (R09397, EC 2.7.7.68). Catalysed by 2-phospho-L-lactate/phosphoenolpyruvate guanylyltransferase: cofC (C6Y53_09630).
4. (2S)-Lactyl-2-diphospho-5'-guanosine + 7,8-Didemethyl-8-hydroxy-5-deazariboflavin => Coenzyme F420-0. 7,8-Didemethyl-8-hydroxy-5-deazariboflavin + (2S)-Lactyl-2-diphospho-5'-guanosine <=> Coenzyme F420-0 + GMP (R09398, EC 2.7.8.28). Catalysed by LPPG:FO 2-phospho-L-lactate transferase: C6Y53_09635.
5. Coenzyme F420-0 => Coenzyme F420-1. Coenzyme F420-0 + GTP + L-Glutamate <=> Coenzyme F420-1 + GDP + Orthophosphate (R09399, EC 6.3.2.31). Catalysed by coenzyme F420-0:L-glutamate ligase / coenzyme F420-1:gamma-L-glutamate ligase: cofE (C6Y53_09625).
6. Coenzyme F420-1 => Coenzyme F420. Coenzyme F420-1 + GTP + L-Glutamate <=> Coenzyme F420 + GDP + Orthophosphate (R09400, EC 6.3.2.34). Catalysed by coenzyme F420-0:L-glutamate ligase / coenzyme F420-1:gamma-L-glutamate ligase: cofE.

[Further reactions]
- Uroporphyrinogen III => Precorrin 2. 2 S-Adenosyl-L-methionine + Uroporphyrinogen III <=> 2 S-Adenosyl-L-homocysteine + Precorrin 2 (R03194, EC 2.1.1.107). Catalysed by uroporphyrin-III C-methyltransferase: cobA (C6Y53_04285), cobA (C6Y53_13625).
- Hydrogenobyrinate a,c diamide => Cob(II)yrinate a,c diamide. Hydrogenobyrinate a,c diamide + Cobalt ion + ATP + H2O <=> Cob(II)yrinate a,c diamide + Orthophosphate + ADP + H+ (R05227, EC 6.6.1.2). Catalysed by cobaltochelatase CobS: cobS (C6Y53_02670); cobaltochelatase CobT: cobT (C6Y53_02675).
- Demethylmenaquinol => Menaquinol. Demethylmenaquinol + S-Adenosyl-L-methionine <=> Menaquinol + S-Adenosyl-L-homocysteine (R09736, EC 2.1.1.163). Catalysed by demethylmenaquinone methyltransferase / 2-methoxy-6-polyprenyl-1,4-benzoquinol methylase: ubiE.
- 2-Polyprenyl-6-methoxyphenol => 2-Methoxy-6-all-trans-polyprenyl-1,4-benzoquinol. 2-Polyprenyl-6-methoxyphenol + Oxygen <=> 2-Methoxy-6-all-trans-polyprenyl-1,4-benzoquinol + H2O (R12658, EC 1.14.13.-). Catalysed by 2-octaprenyl-6-methoxyphenol hydroxylase: C6Y53_05270, C6Y53_15745.
- Coproporphyrin III => Fe-coproporphyrin III. Fe-coproporphyrin III + 2 H+ <=> Coproporphyrin III + Fe2+ (R11329, EC 4.99.1.9). Catalysed by protoporphyrin/coproporphyrin ferrochelatase: C6Y53_09260.
- Glycine => 5-Aminolevulinate. Succinyl-CoA + Glycine <=> 5-Aminolevulinate + CoA + CO2 (R00830, EC 2.3.1.37). Catalysed by 5-aminolevulinate synthase: hemA (C6Y53_16150).
- 7,8-Dihydroneopterin => 6-(Hydroxymethyl)-7,8-dihydropterin. 7,8-Dihydroneopterin <=> Glycolaldehyde + 6-(Hydroxymethyl)-7,8-dihydropterin (R03504, EC 4.1.2.25). Catalysed by 7,8-dihydroneopterin aldolase/epimerase/oxygenase: C6Y53_14145.
- 6-(Hydroxymethyl)-7,8-dihydropterin => Dihydropteroate. 6-(Hydroxymethyl)-7,8-dihydropterin + 4-Aminobenzoate <=> Dihydropteroate + H2O (R03066, EC 2.5.1.15). Catalysed by dihydropteroate synthase: folP (C6Y53_14150).
- 6-Hydroxymethyl-7,8-dihydropterin diphosphate => Dihydropteroate. 6-Hydroxymethyl-7,8-dihydropterin diphosphate + 4-Aminobenzoate <=> Diphosphate + Dihydropteroate (R03067, EC 2.5.1.15). Catalysed by dihydropteroate synthase: folP.
- Dihydropteroate => Dihydrofolate. ATP + Dihydropteroate + L-Glutamate <=> ADP + Orthophosphate + Dihydrofolate (R02237, EC 6.3.2.12, 6.3.2.17). Catalysed by dihydrofolate synthase / folylpolyglutamate synthase: C6Y53_05745.
- D-Glucose 1-phosphate => UDP-glucose. UTP + D-Glucose 1-phosphate <=> Diphosphate + UDP-glucose (R00289, EC 2.7.7.9). Catalysed by UTP--glucose-1-phosphate uridylyltransferase: galU (C6Y53_09410).
- UDP-glucose => UDP-glucuronate. UDP-glucose + H2O + 2 NAD+ <=> UDP-glucuronate + 2 NADH + 2 H+ (R00286, EC 1.1.1.22). Catalysed by UDPglucose 6-dehydrogenase: C6Y53_13230.
- 2-Dehydropantoate => (R)-Pantoate. (R)-Pantoate + NADP+ <=> 2-Dehydropantoate + NADPH + H+ (R02472, EC 1.1.1.169). Catalysed by 2-dehydropantoate 2-reductase: C6Y53_12090.
- Thiamine => Thiamin diphosphate. ATP + Thiamine <=> AMP + Thiamin diphosphate (R00619, EC 2.7.6.2). Catalysed by thiamine pyrophosphokinase: C6Y53_04120.
- 3-Sulfopyruvate => Sulfoacetaldehyde. 3-Sulfopyruvate <=> Sulfoacetaldehyde + CO2 (R05774, EC 4.1.1.79). Catalysed by sulfopyruvate decarboxylase subunit alpha: C6Y53_06695; sulfopyruvate decarboxylase subunit beta: comE (C6Y53_06690).
- L-Valine <=> 3-Methyl-2-oxobutanoic acid. L-Valine + 2-Oxoglutarate <=> 3-Methyl-2-oxobutanoic acid + L-Glutamate (R01214, EC 2.6.1.42). Catalysed by branched-chain amino acid aminotransferase: C6Y53_05275, C6Y53_11895, C6Y53_14675.
- 3-Aminopropanal => beta-Alanine. 3-Aminopropanal + NAD+ + H2O <=> beta-Alanine + NADH + H+ (R00904, EC 1.2.1.3). Catalysed by aldehyde dehydrogenase (NAD+): C6Y53_08635, C6Y53_08765, C6Y53_13425.
- Siroheme => 12,18-Didecarboxysiroheme. Siroheme <=> 12,18-Didecarboxysiroheme + 2 CO2 (R12000, EC 4.1.1.111). Catalysed by siroheme decarboxylase: C6Y53_13600, C6Y53_13605, C6Y53_13610.
- 7,8-Dihydroneopterin 3'-triphosphate => 7,8-Dihydroneopterin. 7,8-Dihydroneopterin 3'-triphosphate + 3 H2O <=> 7,8-Dihydroneopterin + 3 Orthophosphate (R04620, EC 3.1.3.1). Catalysed by alkaline phosphatase D: C6Y53_14665.
- Heme => Heme O. Heme + H2O + trans,trans-Farnesyl diphosphate <=> Heme O + Diphosphate (R07411, EC 2.5.1.141). Catalysed by heme o synthase: C6Y53_03030.
- Heme O => Heme A. Heme O + H2O + 2 Acceptor <=> Heme A + 2 Reduced acceptor (R07412, EC 1.17.99.9). Catalysed by heme a synthase: C6Y53_01230.
- GTP => 7,8-Dihydroneopterin 3'-triphosphate. GTP + H2O <=> 7,8-Dihydroneopterin 3'-triphosphate + Formate (R00424, EC 3.5.4.16). Catalysed by GTP cyclohydrolase IB: C6Y53_04005.
- 4-Methyl-5-(2-phosphooxyethyl)thiazole + 4-Amino-5-hydroxymethyl-2-methylpyrimidine diphosphate => Thiamin monophosphate. 4-Amino-5-hydroxymethyl-2-methylpyrimidine diphosphate + 4-Methyl-5-(2-phosphooxyethyl)thiazole <=> Diphosphate + Thiamin monophosphate (R03223, EC 2.5.1.3). Catalysed by thiamine-phosphate pyrophosphorylase: C6Y53_01240, C6Y53_14105.
- NAD+ => NADP+. ATP + NAD+ <=> ADP + NADP+ (R00104, EC 2.7.1.23). Catalysed by NAD+ kinase: C6Y53_14305.
- Tetrahydrofolate <=> THF-L-glutamate. ATP + Tetrahydrofolate + L-Glutamate <=> ADP + Orthophosphate + THF-L-glutamate (R00942, EC 6.3.2.17). Catalysed by dihydrofolate synthase / folylpolyglutamate synthase: C6Y53_05745.
- UDP-glucuronate <=> UDP-D-galacturonate (R01385, EC 5.1.3.6). Catalysed by UDP-glucuronate 4-epimerase: C6Y53_03545.
- 4-Amino-5-hydroxymethyl-2-methylpyrimidine => 4-Amino-2-methyl-5-(phosphooxymethyl)pyrimidine. ATP + 4-Amino-5-hydroxymethyl-2-methylpyrimidine <=> ADP + 4-Amino-2-methyl-5-(phosphooxymethyl)pyrimidine (R03471, EC 2.7.1.49). Catalysed by hydroxymethylpyrimidine/phosphomethylpyrimidine kinase: C6Y53_14095.
- Enzyme N6-(dihydrolipoyl)lysine <=> Enzyme N6-(lipoyl)lysine. Enzyme N6-(dihydrolipoyl)lysine + NAD+ <=> Enzyme N6-(lipoyl)lysine + NADH + H+ (R07618, EC 1.8.1.4). Catalysed by dihydrolipoyl dehydrogenase: lpdA (C6Y53_06645), lpdA (C6Y53_13985), lpdA (C6Y53_17670).
- L-Methionine => S-Adenosyl-L-methionine. Orthophosphate + Diphosphate + S-Adenosyl-L-methionine <=> ATP + L-Methionine + H2O (R00177, EC 2.5.1.6). Catalysed by S-adenosylmethionine synthetase: C6Y53_10855.
- Nicotinamide => Nicotinate. Nicotinamide + H2O <=> Nicotinate + Ammonia (R01268, EC 3.5.1.19). Catalysed by nicotinamidase/pyrazinamidase: pncA (C6Y53_07700).
- Nicotinate => Nicotinate D-ribonucleotide. Nicotinate D-ribonucleotide + Diphosphate + ADP + Orthophosphate <=> Nicotinate + 5-Phospho-alpha-D-ribose 1-diphosphate + ATP + H2O + H+ (R01724, EC 6.3.4.21). Catalysed by nicotinate phosphoribosyltransferase: pncB (C6Y53_07690).
- Cob(I)alamin => Cobamide coenzyme. ATP + Cob(I)alamin <=> Triphosphate + Cobamide coenzyme (R01492, EC 2.5.1.17). Catalysed by cob(I)alamin adenosyltransferase: C6Y53_12480; cob(I)alamin adenosyltransferase: cobO.
- 3-(4-Hydroxyphenyl)pyruvate => Homogentisate. 3-(4-Hydroxyphenyl)pyruvate + Oxygen <=> Homogentisate + CO2 (R02521, EC 1.13.11.27). Catalysed by 4-hydroxyphenylpyruvate dioxygenase: hppD (C6Y53_00945).
- L-Cysteine => [Enzyme]-S-sulfanylcysteine. [Enzyme]-cysteine + L-Cysteine <=> [Enzyme]-S-sulfanylcysteine + L-Alanine (R07460, EC 2.8.1.7). Catalysed by cysteine desulfurase: C6Y53_16860.
- THF-polyglutamate <=> THF-polyglutamate. ATP + THF-polyglutamate(n) + L-Glutamate <=> ADP + Orthophosphate + THF-polyglutamate(n+1) (R04241, EC 6.3.2.17). Catalysed by dihydrofolate synthase / folylpolyglutamate synthase: C6Y53_05745.

[Other genes on the map]
- folK (C6Y53_12330): 2-amino-4-hydroxy-6-hydroxymethyldihydropteridine diphosphokinase [K00950; EC 2.7.6.3]
- C6Y53_05830: sterol-binding protein [K24843]

[Modules complete in this genome]
- Adenine ribonucleotide biosynthesis, IMP => ADP,ATP (M00049)
- Pyrimidine ribonucleotide biosynthesis, UMP => UDP/UTP,CDP/CTP (M00052)
- C1-unit interconversion, prokaryotes (M00140)
- Glutathione biosynthesis, glutamate => glutathione (M00118)
- Coenzyme A biosynthesis, pantothenate => CoA (M00120)
- Cobalamin biosynthesis, cobyrinate a,c-diamide => cobalamin (M00122)
- Lipoic acid biosynthesis, plants and bacteria, octanoyl-ACP => dihydrolipoyl-E2/H (M00881)
- Molybdenum cofactor biosynthesis, GTP => molybdenum cofactor (M00880)
